A KEGG organism pathway
Organism: Micromonospora sp. L5 (Prokaryotes > Bacteria > Actinomycetota > Micromonospora)
Projected from a reference pathway through KEGG orthologs, so not all of it need apply to this organism.

Genes:
- ML5_5443: AAA ATPase central domain protein [K13527]
- ML5_5438: 20S proteasome [K03432; EC 3.4.25.1]
- ML5_5439: 20S proteasome [K03433; EC 3.4.25.1]

Name of this pathway: Proteasome - Micromonospora sp. L5
KEGG pathway mil03050
Class: Genetic Information Processing > Folding, sorting and degradation

The proteasome is a protein-destroying apparatus involved in many essential cellular functions, such as regulation of cell cycle, cell differentiation, signal transduction pathways, antigen processing for appropriate immune responses, stress signaling, inflammatory responses, and apoptosis. It is capable of degrading a variety of cellular proteins in a rapid and timely fashion and most substrate proteins are modified by ubiquitin before their degradation by the proteasome. The proteasome is a large protein complex consisting of a proteolytic core called the 20S particle and ancillary factors that regulate its activity in various ways. The most common form is the 26S proteasome containing one 20S core particle and two 19S regulatory particles that enable the proteasome to degrade ubiquitinated proteins by an ATP-dependent mechanism. Another form is the immunoproteasome containing two 11S regulatory particles, PA28 alpha and PA28 beta, which are induced by interferon gamma under the conditions of intensified immune response. Other regulatory particles include PA28 gamma and PA200. Although PA28 gamma also belongs to a family of activators of the 20S proteasome, it is localized within the nucleus and forms a homoheptamer. PA28 gamma has been implicated in the regulation of cell cycle progression and apoptosis. PA200 has been identified as a large nuclear protein that stimulates proteasomal hydrolysis of peptides.
